# Cardiolipin Biosynthesis CL(16:1(9Z)/22:6(4Z,7Z,10Z,13Z,16Z,19Z)/22:5(7Z,10Z,13Z,16Z,19Z)/16:1(9Z)) (SMP0078113, PW079129)

Organism: Bos taurus
Category: Metabolite Pathway / Metabolic
Propagated by homology from SMP0027915

## Description
Cardiolipin (CL) is an important component of the inner mitochondrial membrane where it constitutes about 20% of the total lipid composition. It is essential for the optimal function of numerous enzymes that are involved in mitochondrial energy metabolism. (Wikipedia) Cardiolipin biosynthesis occurs mainly in the mitochondria, but there also exists an alternative synthesis route for CDP-diacylglycerol that takes place in the endoplasmic reticulum. This second route may supplement this pathway. All membrane-localized enzymes are coloured dark green in the image. First, dihydroxyacetone phosphate (or glycerone phosphate) from glycolysis is used by the cytosolic enzyme glycerol-3-phosphate dehydrogenase [NAD(+)] to synthesize sn-glycerol 3-phosphate. Second, the mitochondrial outer membrane enzyme glycerol-3-phosphate acyltransferase esterifies an acyl-group to the sn-1 position of sn-glycerol 3-phosphate to form 1-acyl-sn-glycerol 3-phosphate (lysophosphatidic acid or LPA). Third, the enzyme 1-acyl-sn-glycerol-3-phosphate acyltransferase converts LPA into phosphatidic acid (PA or 1,2-diacyl-sn-glycerol 3-phosphate) by esterifying an acyl-group to the sn-2 position of the glycerol backbone. PA is then transferred to the inner mitochondrial membrane to continue cardiolipin synthesis. Fourth, magnesium-dependent phosphatidate cytidylyltransferase catalyzes the conversion of PA into CDP-diacylglycerol. Fifth, CDP-diacylglycerol--glycerol-3-phosphate 3-phosphatidyltransferase synthesizes phosphatidylglycerophosphate (PGP). Sixth, phosphatidylglycerophosphatase and protein-tyrosine phosphatase dephosphorylates PGP to form phosphatidylglycerol (PG). Last, cardiolipin synthase catalyzes the synthesis of cardiolipin by transferring a phosphatidyl group from a second CDP-diacylglycerol to PG. It requires a divalent metal cation cofactor.

## Reactions and transport
1. NADH + Dihydroxyacetone phosphate + Hydrogen Ion => NAD + Glycerol 3-phosphate; catalysed by Glycerol-3-phosphate dehydrogenase [NAD(+)], cytoplasmic (GPD1)
2. Palmitoleyl-CoA + Glycerol 3-phosphate => Coenzyme A + LPA(16:1(9Z)/0:0); catalysed by Dihydroxyacetone phosphate acyltransferase (GNPAT)
3. Docosahexaenoyl-CoA + LPA(16:1(9Z)/0:0) => Coenzyme A + PA(16:1(9Z)/22:6(4Z,7Z,10Z,13Z,16Z,19Z)); catalysed by 1-acyl-sn-glycerol-3-phosphate acyltransferase delta (AGPAT4)
4. Transport: PA(16:1(9Z)/22:6(4Z,7Z,10Z,13Z,16Z,19Z)) [Mitochondrial Outer Membrane] => PA(16:1(9Z)/22:6(4Z,7Z,10Z,13Z,16Z,19Z)) [Mitochondrial Inner Membrane]
5. PA(16:1(9Z)/22:6(4Z,7Z,10Z,13Z,16Z,19Z)) + Cytidine triphosphate => CDP-DG(16:1(9Z)/22:6(4Z,7Z,10Z,13Z,16Z,19Z)) + Pyrophosphate; catalysed by Phosphatidate cytidylyltransferase 2 (CDS2); EC 2.7.7.41
6. CDP-DG(16:1(9Z)/22:6(4Z,7Z,10Z,13Z,16Z,19Z)) + Glycerol 3-phosphate => PGP(16:1(9Z)/22:6(4Z,7Z,10Z,13Z,16Z,19Z)) + Cytidine monophosphate; catalysed by CDP-diacylglycerol--glycerol-3-phosphate 3-phosphatidyltransferase, mitochondrial (PGS1); EC 2.7.8.5
7. PGP(16:1(9Z)/22:6(4Z,7Z,10Z,13Z,16Z,19Z)) + Water => PG(16:1(9Z)/22:6(4Z,7Z,10Z,13Z,16Z,19Z)) + Phosphate; catalysed by Protein tyrosine phosphatase, mitochondrial 1 (PTPMT1)
8. PG(16:1(9Z)/22:6(4Z,7Z,10Z,13Z,16Z,19Z)) + CDP-DG(22:5(7Z,10Z,13Z,16Z,19Z)/16:1(9Z)) => Cytidine monophosphate + CL(16:1(9Z)/22:6(4Z,7Z,10Z,13Z,16Z,19Z)/22:5(7Z,10Z,13Z,16Z,19Z)/16:1(9Z)); catalysed by CRLS1 protein (CRLS1)

## Linked pathways
Glycolysis via Dihydroxyacetone phosphate

## Proteins
Glycerol-3-phosphate dehydrogenase [NAD(+)], cytoplasmic (GPD1, Q5EA88); Phosphatidate cytidylyltransferase 2 (CDS2, A0JNC1); Dihydroxyacetone phosphate acyltransferase (GNPAT, A4IF87); CDP-diacylglycerol--glycerol-3-phosphate 3-phosphatidyltransferase, mitochondrial (PGS1, Q2KJ28); CRLS1 protein (CRLS1, A5PJS7); Protein tyrosine phosphatase, mitochondrial 1 (PTPMT1, Q2NKZ7); 1-acyl-sn-glycerol-3-phosphate acyltransferase delta (AGPAT4, Q5E9R2)

## Metabolites
CDP-DG(16:1(9Z)/22:6(4Z,7Z,10Z,13Z,16Z,19Z)); CDP-DG(22:5(7Z,10Z,13Z,16Z,19Z)/16:1(9Z)); CL(16:1(9Z)/22:6(4Z,7Z,10Z,13Z,16Z,19Z)/22:5(7Z,10Z,13Z,16Z,19Z)/16:1(9Z)); Coenzyme A; Cytidine monophosphate; Cytidine triphosphate; Dihydroxyacetone phosphate; Docosahexaenoyl-CoA; Glycerol 3-phosphate; Hydrogen Ion; LPA(16:1(9Z)/0:0); NAD; NADH; PA(16:1(9Z)/22:6(4Z,7Z,10Z,13Z,16Z,19Z)); PG(16:1(9Z)/22:6(4Z,7Z,10Z,13Z,16Z,19Z)); PGP(16:1(9Z)/22:6(4Z,7Z,10Z,13Z,16Z,19Z)); Palmitoleyl-CoA; Phosphate; Pyrophosphate; Water

## References
PMID 22409430, PMID 16305752, PMID 19393038